One subsystem of 1017.4 (emmamglass/Bacterial_Pathogens_GENRE_Database), a genome-scale metabolic model of Capnocytophaga gingivalis: 8 reactions and 14 genes.
The model file names no subsystems; reactions are grouped by the subsystem or pathway that their identifiers have in BiGG, VMH, KEGG or MetaCyc, so a group may be only a fragment of its pathway.
Gene identifiers with a prefix, such as cgh:CGC50_00630, appear to be sequence matches in KEGG and can belong to other species.

reaction | equation | compartment | EC | gene rule | PMID
GLUTATHIONE PEROXIDASE 6 | H2O2 + 2 GSH -> 2 H2O + Oxidized glutathione | cytosol | 1.11.1.9 | cgh:CGC50_00630 or cgh:CGC50_11040 | -
(5-Glutamyl)-peptide:amino-acid 5-glutamyltransferase | R-S-Glutathione + H2O <-> R-S-Cysteinylglycine + L-Glutamate | cytosol | 2.3.2.2 | cgh:CGC50_04610 | -
Glutathione Gamma-Glutamylaminopeptidase | H2O + GSH <-> L-Glutamate + Cys-Gly | cytosol | 2.3.2.2, 3.4.19.13 | cgh:CGC50_04610 | -
L-cysteinylglycine dipeptidase | Cys-Gly + H2O <-> L-Cysteine + Glycine | cytosol | 3.4.11.1, 3.4.11.2, 3.4.11.23 | psac:PSM36_2909 or lvn:BWR22_06950 or cgh:CGC50_06005 or asx:CDL62_03600 or tmai:FVE67_01885 or tid:Thein_1728 or psyn:E9099_13320 or cgh:CGC50_08075 or cgh:CGC50_01490 | -
Cytosol Aminopeptidase | R-S-Cysteinylglycine + H2O <-> Glycine + R-S-Alanine | cytosol | 3.4.11.1, 3.4.11.2, 3.4.11.23 | psac:PSM36_2909 or lvn:BWR22_06950 or cgh:CGC50_06005 or asx:CDL62_03600 or tmai:FVE67_01885 or tid:Thein_1728 or psyn:E9099_13320 or cgh:CGC50_08075 or cgh:CGC50_01490 | -
Glutathione:L-Amino-Acid 5-Glutamyltransferase | L-Amino acid + GSH <-> (5-L-Glutamyl)-L-amino acid + Cys-Gly | cytosol | 2.3.2.2 | cgh:CGC50_04610 | -
S-adenosylmethioninamine:cadaverine 3-aminopropyltransferase | Cadaverine + S-Adenosylmethioninamine <-> Aminopropylcadaverine + H+ + 5-Methylthioadenosine | cytosol | 2.5.1.16 | cgh:CGC50_04625 | -
Isocitrate Dehydrogenase (Nadp+) | NADP + Isocitrate -> NADPH + CO2 + 2-Oxoglutarate | cytosol | 1.1.1.42 | cgh:CGC50_07645 | -

Subsystem: Glutathione metabolism